651661.0 (lanl/friendlyNets): beta-Alanine metabolism
Organism: Dyadobacter psychrophilus
3 reactions and 4 genes.
The model file names no subsystems; reactions are grouped by the subsystem or pathway that their identifiers have in BiGG, VMH, KEGG or MetaCyc, so a group may be only a fragment of its pathway.

- L-Aspartate + H+ -> beta-Alanine + CO2 in the cytosol. L-aspartate 1-carboxy-lyase (beta-alanine-forming) (EC 4.1.1.11, 4.1.1.15), encoded by SKB60456.1.
- NADH + 2 H+ + beta-Alanine <-> 3-Aminopropanal + H2O + NAD in the cytosol. 3-aminopropanal:NAD+ oxidoreductase (EC 1.2.1.-, 1.2.1.19, 1.2.1.3), encoded by SKB58633.1 or SKC18486.1.
- ATP + beta-Alanine + Pantoate -> PPi + AMP + 2 H+ + PAN in the cytosol. (R)-Pantoate:beta-alanine ligase (AMP-forming) (EC 6.3.2.1), encoded by SKB60419.1.

Genes: SKB60456.1, SKB58633.1, SKC18486.1, SKB60419.1